One subsystem of Lactobacillus plantarum strain CAUH2 (Tjmoutinho/Lactobacillus), a genome-scale metabolic model of Lactiplantibacillus plantarum: 14 reactions and 19 genes.
The model file names no subsystems; reactions are grouped by the subsystem or pathway that their identifiers have in BiGG, VMH, KEGG or MetaCyc, so a group may be only a fragment of its pathway.

- H2O + NADP + 4-Oxobutanoate -> NADPH + Succinate + 2 H+ in the cytosol. Succinate-semialdehyde:NADP+ oxidoreductase (EC 1.2.1.16, 1.2.1.79), encoded by 1590_._195_._peg_._2660.
- H2O + N-Acetyl-L-aspartate <-> Acetate + L-Aspartate in the cytosol. N-Acetyl-L-aspartate amidohydrolase (EC 3.5.1.15), encoded by 1590_._195_._peg_._2253.
- H2O + ATP + L-Aspartate + L-Glutamine -> PPi + AMP + L-Glutamate + 2 H+ + L-Asparagine in the cytosol. L-aspartate:L-glutamine amido-ligase (AMP-forming) (EC 6.3.5.4), encoded by 1590_._195_._peg_._889.
- ATP + NH3 + L-Glutamate -> ADP + Phosphate + L-Glutamine + H+ in the cytosol. L-Glutamate:ammonia ligase (ADP-forming) (EC 6.3.1.2), encoded by 1590_._195_._peg_._1373.
- H2O + NADP + L-Glutamate <-> NADPH + NH3 + 2-Oxoglutarate + H+ in the cytosol. L-Glutamate:NADP+ oxidoreductase (deaminating) (EC 1.4.1.3, 1.4.1.4), encoded by 1590_._195_._peg_._1044.
- 2-Oxoglutarate + L-Aspartate <-> L-Glutamate + Oxaloacetate in the cytosol. L-Aspartate:2-oxoglutarate aminotransferase (EC 2.6.1.1), encoded by 1590_._195_._peg_._1151 or 1590_._195_._peg_._1245 or 1590_._195_._peg_._1247 or 1590_._195_._peg_._1516 or 1590_._195_._peg_._2307 or 1590_._195_._peg_._2308 or 1590_._195_._peg_._774.
- L-Glutamate + H+ -> CO2 + GABA in the cytosol. L-glutamate 1-carboxy-lyase (4-aminobutanoate-forming) (EC 4.1.1.15), encoded by 1590_._195_._peg_._2930.
- H2O + L-Asparagine -> NH3 + L-Aspartate in the cytosol. L-Asparagine amidohydrolase (EC 3.5.1.1, 3.5.1.38), encoded by 1590_._195_._peg_._2353.
- ATP + NH3 + L-Aspartate -> PPi + AMP + 2 H+ + L-Asparagine in the cytosol. L-Aspartate:ammonia ligase (AMP-forming) (EC 6.3.1.1, 6.3.5.4), encoded by 1590_._195_._peg_._868.
- ATP + L-Aspartate + Citrulline <-> PPi + AMP + 2 H+ + L-Argininosuccinate in the cytosol. L-Citrulline:L-aspartate ligase (AMP-forming) (EC 6.3.4.5), encoded by 1590_._195_._peg_._688.
- L-Argininosuccinate <-> L-Arginine + Fumarate in the cytosol. 2-(Nomega-L-arginino)succinate arginine-lyase (fumarate-forming) (EC 4.3.2.1), encoded by 1590_._195_._peg_._689.
- L-Aspartate <-> NH3 + Fumarate in the cytosol. L-Aspartate ammonia-lyase (EC 3.5.1.38, 4.3.1.1), encoded by 1590_._195_._peg_._2435.
- H2O + NAD + 4-Oxobutanoate -> NADH + Succinate + 2 H+ in the cytosol. Succinate-semialdehyde:NAD+ oxidoreductase (EC 1.2.1.16, 1.2.1.24), encoded by 1590_._195_._peg_._2660.
- H2O + 2 ATP + CO2 + NH3 <-> 2 ADP + Phosphate + 3 H+ + Carbamoylphosphate in the cytosol. Carbon-dioxide:ammonia ligase (ADP-forming,carbamate-phosphorylating) (EC 6.3.4.16, 6.3.4.16-), encoded by 1590_._195_._peg_._427.

Genes: 1590_._195_._peg_._2660, 1590_._195_._peg_._889, 1590_._195_._peg_._689, 1590_._195_._peg_._2253, 1590_._195_._peg_._868, 1590_._195_._peg_._1373, 1590_._195_._peg_._427, 1590_._195_._peg_._1044, 1590_._195_._peg_._1151, 1590_._195_._peg_._1245, 1590_._195_._peg_._1247, 1590_._195_._peg_._1516, 1590_._195_._peg_._2307, 1590_._195_._peg_._2308, 1590_._195_._peg_._774, 1590_._195_._peg_._2930, 1590_._195_._peg_._688, 1590_._195_._peg_._2353, 1590_._195_._peg_._2435

Subsystem: Alanine, aspartate and glutamate metabolism